Cardiolipin Biosynthesis CL(13:0/i-15:0/i-15:0/18:0) (SMP0272293)

Organism: Mus musculus
Category: Metabolite Pathway / Metabolic

Summary:
Cardiolipin (CL) is an important component of the inner mitochondrial membrane where it constitutes about 20% of the total lipid composition. It is essential for the optimal function of numerous enzymes that are involved in mitochondrial energy metabolism (Wikipedia). Cardiolipin biosynthesis occurs mainly in the mitochondria, but there also exists an alternative synthesis route for CDP-diacylglycerol that takes place in the endoplasmic reticulum. This second route may supplement this pathway. All membrane-localized enzymes are coloured dark green in the image. First, dihydroxyacetone phosphate (or glycerone phosphate) from glycolysis is used by the cytosolic enzyme glycerol-3-phosphate dehydrogenase [NAD(+)] to synthesize sn-glycerol 3-phosphate. Second, the mitochondrial outer membrane enzyme glycerol-3-phosphate acyltransferase esterifies an acyl-group to the sn-1 position of sn-glycerol 3-phosphate to form 1-acyl-sn-glycerol 3-phosphate (lysophosphatidic acid or LPA). Third, the enzyme 1-acyl-sn-glycerol-3-phosphate acyltransferase converts LPA into phosphatidic acid (PA or 1,2-diacyl-sn-glycerol 3-phosphate) by esterifying an acyl-group to the sn-2 position of the glycerol backbone. PA is then transferred to the inner mitochondrial membrane to continue cardiolipin synthesis. Fourth, magnesium-dependent phosphatidate cytidylyltransferase catalyzes the conversion of PA into CDP-diacylglycerol. Fifth, CDP-diacylglycerol--glycerol-3-phosphate 3-phosphatidyltransferase synthesizes phosphatidylglycerophosphate (PGP). Sixth, phosphatidylglycerophosphatase and protein-tyrosine phosphatase dephosphorylates PGP to form phosphatidylglycerol (PG). Last, cardiolipin synthase catalyzes the synthesis of cardiolipin by transferring a phosphatidyl group from a second CDP-diacylglycerol to PG. It requires a divalent metal cation cofactor.

Reactions among these elements:
1. Dihydroxyacetone phosphate + NADH => Glycerol 3-phosphate + NAD; enzyme: Glycerol-3-phosphate dehydrogenase [NAD(+)], cytoplasmic (Gpd1)

Proteins:
Glycerol-3-phosphate dehydrogenase [NAD(+)], cytoplasmic (Gpd1, P13707); Glycerol-3-phosphate dehydrogenase [NAD(+)], cytoplasmic (Gpd1, Q5DTS5); 1-Acyl-sn-glycerol-3-phosphate acyltransferase epsilon (Agpat5, Q9D1E8); 1-acyl-sn-glycerol-3-phosphate acyltransferase epsilon (Agpat5, Q8CGN6); Phosphatidate cytidylyltransferase 2 (Cds2, Q99L43); Phosphatidate cytidylyltransferase 2 (Cds2, Q6NSU1); CDP-diacylglycerol--glycerol-3-phosphate 3-phosphatidyltransferase, mitochondrial (Pgs1, Q8BHF7); CDP-diacylglycerol--glycerol-3-phosphate 3-phosphatidyltransferase, mitochondrial (Pgs1, Q8R4R7); Phosphatidylglycerophosphatase and protein-tyrosine phosphatase 1 (Ptpmt1, Q66GT5); Phosphatidylglycerophosphatase and protein-tyrosine phosphatase 1 (Ptpmt1, Q9D622); Glycerol-3-phosphate acyltransferase; Cardiolipin synthase

Genes in the diagram:
Gpam, Crls1

Metabolites:
Coenzyme A; Cytidine monophosphate; Cytidine triphosphate; Dihydroxyacetone phosphate; Glycerol 3-phosphate; Hydrogen Ion; Isopentadecanoyl-CoA; NAD; NADH; PG(16:0/16:0); Phosphate; Pyrophosphate; Tridecanoyl-CoA; Water

References:
PMID 3027100, PMID 3755721, PMID 3015943, PMID 1721057, PMID 16682971, PMID 16141072